One subsystem of KBase model GCF_000016285.1, a genome-scale metabolic model of Allorhizobium ampelinum S4: 8 reactions and 7 genes.
The model file names no subsystems; reactions are grouped by the subsystem or pathway that their identifiers have in BiGG, VMH, KEGG or MetaCyc, so a group may be only a fragment of its pathway.

- NADP + 5-Methyltetrahydrofolate <=> NADPH + H+ + 5-10-Methylenetetrahydrofolate in the cytosol. 5-methyltetrahydrofolate:NADP+ oxidoreductase (EC 1.5.1.20), encoded by AVI_RS20925 and AVI_RS11535. KEGG R01224.
- NADP + 5-10-Methylenetetrahydrofolate <=> NADPH + 5-10-Methenyltetrahydrofolate in the cytosol. 5,10-methylenetetrahydrofolate:NADP+ oxidoreductase (EC 1.5.1.5), encoded by AVI_RS03155. KEGG R01220.
- H2O + 5-10-Methenyltetrahydrofolate <=> H+ + 10-Formyltetrahydrofolate in the cytosol. 5,10-Methenyltetrahydrofolate 5-hydrolase(decyclizing) (EC 3.5.4.9), encoded by AVI_RS12895 or AVI_RS03155. KEGG R01655.
- ATP + Formate + Tetrahydrofolate <=> ADP + Phosphate + 10-Formyltetrahydrofolate in the cytosol. Formate:tetrahydrofolate ligase (ADP-forming) (EC 6.3.4.3), encoded by AVI_RS12895. KEGG R00943.
- NAD + 5-Methyltetrahydrofolate <=> NADH + H+ + 5-10-Methylenetetrahydrofolate in the cytosol. 5-methyltetrahydrofolate:NAD+ oxidoreductase (EC 1.5.1.20), encoded by AVI_RS20925 and AVI_RS11535. KEGG R07168.
- ATP + 5-Formyltetrahydrofolate => ADP + Phosphate + 5-10-Methenyltetrahydrofolate in the cytosol. 5-Formyltetrahydrofolate cyclo-ligase (ADP-forming) (EC 6.3.3.2), encoded by AVI_RS14430. KEGG R02301.
- NADP + Tetrahydrofolate <=> NADPH + H+ + Dihydrofolate in the cytosol. 5,6,7,8-Tetrahydrofolate:NADP+ oxidoreductase (EC 1.5.1.3), encoded by AVI_RS06110 or AVI_RS11120. KEGG R00939.
- NADP + Dihydrofolate <=> NADPH + H+ + Folate in the cytosol. Dihydrofolate:NADP+ oxidoreductase (EC 1.5.1.3), encoded by AVI_RS06110 or AVI_RS11120. KEGG R02236.

Genes: AVI_RS20925, AVI_RS11535, AVI_RS03155, AVI_RS12895, AVI_RS14430, AVI_RS06110, AVI_RS11120

Subsystem: One carbon pool by folate